phosphopantothenate biosynthesis II in an organism or community that the file does not name
Subsystem of GCF_000154205.1_ASM15420v1_genomic (zimmmermann-kogadeeva-group/GEMsembler), a genome-scale metabolic model of an organism or community that the file does not name. It holds 3 reactions and 1 gene.

1. ATP:pantothenate 4'-phosphotransferase (rxn02128_c0), EC 2.7.1.33
   ATP + Pantetheine -> H+ + ADP + Phosphopantetheine  (cytosol)
   Genes: NZ_DS362249.1_462460_461741

2. ATP:pantothenate 4'-phosphotransferase (rxn03047_c0), EC 2.7.1.33
   ATP + N-Pantothenoylcysteine -> H+ + ADP + (R)-4'-Phosphopantothenoyl-L-cysteine  (cytosol)
   Genes: NZ_DS362249.1_462460_461741

3. ATP:pantothenate 4'-phosphotransferase (rxn12510_c0), EC 2.7.1.33
   ATP + PAN -> H+ + ADP + 4-phosphopantothenate  (cytosol)
   Genes: NZ_DS362249.1_462460_461741